# Citrate cycle (TCA cycle) - Janthinobacterium sp. Marseille
KEGG pathway mms00020
Organism: Janthinobacterium sp. Marseille (Prokaryotes > Bacteria > Betaproteobacteria > Janthinobacterium)
Projected from a reference pathway through KEGG orthologs, so not all of it need apply to this organism.
Only part of this genome's gene assignments is listed here.
Class: Metabolism > Carbohydrate metabolism

The citrate cycle (TCA cycle, Krebs cycle) is an important aerobic pathway for the final steps of the oxidation of carbohydrates and fatty acids. The cycle starts with acetyl-CoA, the activated form of acetate, derived from glycolysis and pyruvate oxidation for carbohydrates and from beta oxidation of fatty acids. The two-carbon acetyl group in acetyl-CoA is transferred to the four-carbon compound of oxaloacetate to form the six-carbon compound of citrate. In a series of reactions two carbons in citrate are oxidized to CO2 and the reaction pathway supplies NADH for use in the oxidative phosphorylation and other metabolic processes. The pathway also supplies important precursor metabolites including 2-oxoglutarate. At the end of the cycle the remaining four-carbon part is transformed back to oxaloacetate. According to the genome sequence data, many organisms seem to lack genes for the full cycle, but contain genes for specific segments.

Citrate cycle (TCA cycle, Krebs cycle) (module M00009, complete in this genome):
1) Acetyl-CoA + Oxaloacetate <=> Citrate. Citrate + CoA <=> Acetyl-CoA + H2O + Oxaloacetate (R00351, EC 2.3.3.1, 2.3.3.5). Catalysed by citrate synthase: gltA (mma_1511); 2-methylcitrate synthase: prpC (mma_3488).
2) Citrate <=> Isocitrate. Citrate <=> cis-Aconitate + H2O (R01325, EC 4.2.1.3). Catalysed by aconitate hydratase A / 2-methylisocitrate dehydratase: acnA (mma_1501). Then: Isocitrate <=> cis-Aconitate + H2O (R01900, EC 4.2.1.3). Catalysed by aconitate hydratase A / 2-methylisocitrate dehydratase: acnA. Alternatively: Citrate <=> Isocitrate (R01324, EC 4.2.1.3). Catalysed by aconitate hydratase A / 2-methylisocitrate dehydratase: acnA.
3) Isocitrate => 2-Oxoglutarate. Isocitrate + NADP+ <=> Oxalosuccinate + NADPH + H+ (R01899, EC 1.1.1.42). Catalysed by isocitrate dehydrogenase: icd (mma_3692). Then: Oxalosuccinate <=> 2-Oxoglutarate + CO2 (R00268, EC 1.1.1.42). Catalysed by isocitrate dehydrogenase: icd. Alternatively: Isocitrate + NADP+ <=> 2-Oxoglutarate + CO2 + NADPH + H+ (R00267, EC 1.1.1.42). Catalysed by isocitrate dehydrogenase: icd. Alternatively: Isocitrate + NAD+ <=> 2-Oxoglutarate + CO2 + NADH + H+ (R00709, EC 1.1.1.41). Catalysed by isocitrate dehydrogenase (NAD+): idh (mma_3499).
4) 2-Oxoglutarate + Enzyme N6-(lipoyl)lysine => [Dihydrolipoyllysine-residue succinyltransferase] S-succinyldihydrolipoyllysine. 2-Oxoglutarate + Thiamin diphosphate <=> 3-Carboxy-1-hydroxypropyl-ThPP + CO2 (R00621, EC 1.2.4.2). Catalysed by 2-oxoglutarate dehydrogenase E1 component: sucA (mma_1512). Then: 3-Carboxy-1-hydroxypropyl-ThPP + Enzyme N6-(lipoyl)lysine <=> [Dihydrolipoyllysine-residue succinyltransferase] S-succinyldihydrolipoyllysine + Thiamin diphosphate (R03316, EC 1.2.4.2). Catalysed by 2-oxoglutarate dehydrogenase E1 component: sucA. Alternatively: 2-Oxoglutarate + Enzyme N6-(lipoyl)lysine <=> [Dihydrolipoyllysine-residue succinyltransferase] S-succinyldihydrolipoyllysine + CO2 (R01700, EC 1.2.4.2). Catalysed by 2-oxoglutarate dehydrogenase E1 component: sucA.
5) [Dihydrolipoyllysine-residue succinyltransferase] S-succinyldihydrolipoyllysine <=> Succinyl-CoA + Enzyme N6-(dihydrolipoyl)lysine. Succinyl-CoA + Enzyme N6-(dihydrolipoyl)lysine <=> CoA + [Dihydrolipoyllysine-residue succinyltransferase] S-succinyldihydrolipoyllysine (R02570, EC 2.3.1.61). Catalysed by 2-oxoglutarate dehydrogenase E2 component (dihydrolipoamide succinyltransferase): sucB (mma_1513).
6) Enzyme N6-(dihydrolipoyl)lysine <=> Enzyme N6-(lipoyl)lysine. Enzyme N6-(dihydrolipoyl)lysine + NAD+ <=> Enzyme N6-(lipoyl)lysine + NADH + H+ (R07618, EC 1.8.1.4). Catalysed by dihydrolipoyl dehydrogenase: lpdA (mma_0676), pdhD1 (mma_1514), pdhD2 (mma_3575).
7) Succinyl-CoA <=> Succinate. ATP + Succinate + CoA <=> ADP + Orthophosphate + Succinyl-CoA (R00405, EC 6.2.1.5). Catalysed by succinyl-CoA synthetase alpha subunit: sucD (mma_0391); succinyl-CoA synthetase beta subunit: sucC (mma_0390).
8) Succinate <=> Fumarate. Quinone + Succinate <=> Hydroquinone + Fumarate (R02164, EC 1.3.5.1). Catalysed by succinate dehydrogenase flavoprotein subunit: sdhA (mma_1508); succinate dehydrogenase iron-sulfur subunit: sdhB (mma_1509); succinate dehydrogenase cytochrome b subunit: sdhC (mma_1506); succinate dehydrogenase membrane anchor subunit: sdhD (mma_1507).
9) Fumarate <=> (S)-Malate. (S)-Malate <=> Fumarate + H2O (R01082, EC 4.2.1.2). Catalysed by fumarate hydratase, class I: fumB (mma_0880); fumarate hydratase, class II: fumC (mma_2613).
10) (S)-Malate => Oxaloacetate. (S)-Malate + NAD+ <=> Oxaloacetate + NADH + H+ (R00342, EC 1.1.1.37). Catalysed by malate dehydrogenase: mdh (mma_1504). Alternatively: (S)-Malate + Quinone <=> Oxaloacetate + Hydroquinone (R00361, EC 1.1.5.4). Catalysed by malate dehydrogenase (quinone): mqo (mma_1695).

Pyruvate oxidation, pyruvate => acetyl-CoA (module M00307, complete in this genome):
1) Pyruvate + Thiamin diphosphate => 2-(alpha-Hydroxyethyl)thiamine diphosphate. Pyruvate + Thiamin diphosphate <=> 2-(alpha-Hydroxyethyl)thiamine diphosphate + CO2 (R00014, EC 1.2.4.1). Catalysed by pyruvate dehydrogenase E1 component: aceE1 (mma_0673), aceE2 (mma_1883).
2) 2-(alpha-Hydroxyethyl)thiamine diphosphate + Enzyme N6-(lipoyl)lysine <=> [Dihydrolipoyllysine-residue acetyltransferase] S-acetyldihydrolipoyllysine + Thiamin diphosphate (R03270, EC 1.2.4.1). Catalysed by pyruvate dehydrogenase E1 component: aceE1, aceE2.
3) [Dihydrolipoyllysine-residue acetyltransferase] S-acetyldihydrolipoyllysine <=> Acetyl-CoA + Enzyme N6-(dihydrolipoyl)lysine. Acetyl-CoA + Enzyme N6-(dihydrolipoyl)lysine <=> CoA + [Dihydrolipoyllysine-residue acetyltransferase] S-acetyldihydrolipoyllysine (R02569, EC 2.3.1.12). Catalysed by pyruvate dehydrogenase E2 component (dihydrolipoyllysine-residue acetyltransferase): aceF (mma_0674).
  Alternative to steps 1-3: Pyruvate => Acetyl-CoA. Pyruvate + CoA + NAD+ <=> Acetyl-CoA + CO2 + NADH + H+ (R00209, EC 1.2.1.104). Catalysed by pyruvate dehydrogenase E1 component: aceE1, aceE2; dihydrolipoyl dehydrogenase: lpdA, pdhD1, pdhD2; pyruvate dehydrogenase E2 component (dihydrolipoyllysine-residue acetyltransferase): aceF.
4) Enzyme N6-(dihydrolipoyl)lysine <=> Enzyme N6-(lipoyl)lysine. Reaction R07618 (lpdA, pdhD1, pdhD2), as in step 6 of module M00009.

Modules complete in this genome:
  Citrate cycle, first carbon oxidation, oxaloacetate => 2-oxoglutarate (M00010)
  Citrate cycle, second carbon oxidation, 2-oxoglutarate => oxaloacetate (M00011)
  Citrate cycle (TCA cycle, Krebs cycle) (M00009)
  Pyruvate oxidation, pyruvate => acetyl-CoA (M00307)
  Methylcitrate cycle (M00982)
